Cardiolipin Biosynthesis CL(i-12:0/a-13:0/i-14:0/i-14:0)[rac] (SMP0589247)

Organism: Rattus norvegicus
Category: Metabolite Pathway / Metabolic
Propagated by homology from SMP0357041

Summary:
Cardiolipin (CL) is an important component of the inner mitochondrial membrane where it constitutes about 20% of the total lipid composition. It is essential for the optimal function of numerous enzymes that are involved in mitochondrial energy metabolism (Wikipedia). Cardiolipin biosynthesis occurs mainly in the mitochondria, but there also exists an alternative synthesis route for CDP-diacylglycerol that takes place in the endoplasmic reticulum. This second route may supplement this pathway. All membrane-localized enzymes are coloured dark green in the image. First, dihydroxyacetone phosphate (or glycerone phosphate) from glycolysis is used by the cytosolic enzyme glycerol-3-phosphate dehydrogenase [NAD(+)] to synthesize sn-glycerol 3-phosphate. Second, the mitochondrial outer membrane enzyme glycerol-3-phosphate acyltransferase esterifies an acyl-group to the sn-1 position of sn-glycerol 3-phosphate to form 1-acyl-sn-glycerol 3-phosphate (lysophosphatidic acid or LPA). Third, the enzyme 1-acyl-sn-glycerol-3-phosphate acyltransferase converts LPA into phosphatidic acid (PA or 1,2-diacyl-sn-glycerol 3-phosphate) by esterifying an acyl-group to the sn-2 position of the glycerol backbone. PA is then transferred to the inner mitochondrial membrane to continue cardiolipin synthesis. Fourth, magnesium-dependent phosphatidate cytidylyltransferase catalyzes the conversion of PA into CDP-diacylglycerol. Fifth, CDP-diacylglycerol--glycerol-3-phosphate 3-phosphatidyltransferase synthesizes phosphatidylglycerophosphate (PGP). Sixth, phosphatidylglycerophosphatase and protein-tyrosine phosphatase dephosphorylates PGP to form phosphatidylglycerol (PG). Last, cardiolipin synthase catalyzes the synthesis of cardiolipin by transferring a phosphatidyl group from a second CDP-diacylglycerol to PG. It requires a divalent metal cation cofactor.

References:
PMID 15057822, PMID 22673903, PMID 15489334, PMID 15632090